Organism: Homo sapiens
Category: Metabolic

Summary:
A triglyceride (TG, triacylglycerol, TAG, or triacylglyceride) is an ester derived from glycerol and three fatty acids. Triglycerides are the main constituents of body fat in humans and other animals, as well as vegetable fat. They are also present in the blood to enable the bidirectional transference of adipose fat and blood glucose from the liver, and are a major component of human skin oils. (Wikipedia) De novo biosynthesis of triglycerides is also known as the phosphatidic acid pathway, and it is mainly associated with the liver and adipose tissue. All membrane-localized enzymes are coloured dark green in the image. First, dihydroxyacetone phosphate (or glycerone phosphate) from glycolysis is used by the cytosolic enzyme glycerol-3-phosphate dehydrogenase [NAD(+)] to synthesize sn-glycerol 3-phosphate. Second, the mitochondrial outer membrane enzyme glycerol-3-phosphate acyltransferase esterifies an acyl-group to the sn-1 position of sn-glycerol 3-phosphate to form 1-acyl-sn-glycerol 3-phosphate (lysophosphatidic acid or LPA). The next three steps are localized to the endoplasmic reticulum membrane. The enzyme 1-acyl-sn-glycerol-3-phosphate acyltransferase converts LPA into phosphatidic acid (1,2-diacyl-sn-glycerol 3-phosphate) by esterifying an acyl-group to the sn-2 position of the glycerol backbone. Next, magnesium-dependent phosphatidate phosphatase catalyzes the conversion of phosphatidic acid into diacylglycerol. Last, the enzyme diacylglycerol O-acyltransferase synthesizes triacylglycerol from diacylglycerol and a fatty acyl-CoA.

Proteins:
Glycerol-3-phosphate acyltransferase 1, mitochondrial (GPAM, Q9HCL2); Glycerol-3-phosphate dehydrogenase [NAD(+)], cytoplasmic (GPD1, P21695); 1-acyl-sn-glycerol-3-phosphate acyltransferase alpha (AGPAT1, Q99943); Diacylglycerol O-acyltransferase 1 (DGAT1, O75907); Phosphatidate phosphatase LPIN1 (LPIN1, Q14693)

Metabolites:
Clupanodonoyl-CoA; Coenzyme A; DG(16:1(9Z)/22:2(13Z,16Z)/0:0); Dihydroxyacetone phosphate; Docosadienoyl-CoA; Glycerol 3-phosphate; Hydrogen Ion; LPA(16:1(9Z)/0:0); NAD; NADH; PA(16:1(9Z)/22:2(13Z,16Z)); Palmitoleyl-CoA; Phosphate; TG(16:1(9Z)/22:2(13Z,16Z)/22:5(7Z,10Z,13Z,16Z,19Z)); Water

Reactions:
1. NADH + Dihydroxyacetone phosphate + Hydrogen Ion => NAD + Glycerol 3-phosphate; catalysed by Glycerol-3-phosphate dehydrogenase [NAD(+)], cytoplasmic (GPD1)
2. Palmitoleyl-CoA + Glycerol 3-phosphate => Coenzyme A + LPA(16:1(9Z)/0:0); catalysed by Glycerol-3-phosphate acyltransferase 1, mitochondrial (GPAM)
3. LPA(16:1(9Z)/0:0) + Docosadienoyl-CoA => Coenzyme A + PA(16:1(9Z)/22:2(13Z,16Z)); catalysed by 1-acyl-sn-glycerol-3-phosphate acyltransferase alpha (AGPAT1)
4. Water + PA(16:1(9Z)/22:2(13Z,16Z)) => DG(16:1(9Z)/22:2(13Z,16Z)/0:0) + Phosphate; catalysed by Phosphatidate phosphatase LPIN1 (LPIN1)
5. Clupanodonoyl-CoA + DG(16:1(9Z)/22:2(13Z,16Z)/0:0) => Coenzyme A + TG(16:1(9Z)/22:2(13Z,16Z)/22:5(7Z,10Z,13Z,16Z,19Z)); catalysed by Diacylglycerol O-acyltransferase 1 (DGAT1)

Linked pathways:
Glycolysis via Dihydroxyacetone phosphate

References:
PMID 18238778, PMID 21873652, PMID 16214399, PMID 8944226, PMID 24549054, PMID 7772607, PMID 14702039, PMID 17974005

Pathway: De Novo Triacylglycerol Biosynthesis TG(16:1(9Z)/22:2(13Z,16Z)/22:5(7Z,10Z,13Z,16Z,19Z)) (SMP0021511, PW022386)